Carbapenem biosynthesis - Pseudonocardia sp. EC080610-09
KEGG pathway pseq00332
Organism: Pseudonocardia sp. EC080610-09 (Prokaryotes > Bacteria > Actinomycetota > Pseudonocardia)
Projected from a reference pathway through KEGG orthologs, so not all of it need apply to this organism.
Class: Metabolism > Biosynthesis of other secondary metabolites

[Reactions]
- L-Glutamate => L-Glutamyl 5-phosphate. ATP + L-Glutamate <=> ADP + L-Glutamyl 5-phosphate (R00239, EC 2.7.2.11). Catalysed by glutamate 5-kinase: AD006_13290.
- L-Glutamyl 5-phosphate => L-Glutamate 5-semialdehyde. L-Glutamate 5-semialdehyde + Orthophosphate + NADP+ <=> L-Glutamyl 5-phosphate + NADPH + H+ (R03313, EC 1.2.1.41). Catalysed by glutamate-5-semialdehyde dehydrogenase: AD006_00685.
